One subsystem of iJR904 (opencobra/m_model_collection), a genome-scale metabolic model of Escherichia coli str. K-12 substr. MG1655: 5 reactions and 11 genes.
The model file names no subsystems; reactions are grouped by the subsystem or pathway that their identifiers have in BiGG, VMH, KEGG or MetaCyc, so a group may be only a fragment of its pathway.

- L-Glutamate + ATP + Ammonium → Phosphate + H+ + ADP + L-Glutamine in the cytosol. glutamine synthetase (EC 6.3.1.2), encoded by glnA or puuA.
- H2O + L-Glutamine → L-Glutamate + Ammonium in the cytosol. glutaminase (EC 1.4.1.13, 1.4.7.1, 3.5.1.2), encoded by ansB or glsA or pabB or glsB.
- L-Glutamate + H+ → 4-Aminobutanoate + CO2 in the cytosol. Glutamate Decarboxylase (EC 4.1.1.15), encoded by gadA or gadB.
- H2O + L-Glutamate + NADP+ ⇌ 2-Oxoglutarate + H+ + NADPH + Ammonium in the cytosol. glutamate dehydrogenase (NADP) (EC 1.4.1.13, 1.4.1.3, 1.4.1.4), encoded by gdhA.
- NADPH + 2-Oxoglutarate + H+ + L-Glutamine → 2 L-Glutamate + NADP+ in the cytosol. glutamate synthase (NADPH) (EC 1.4.1.13), encoded by gltB and gltD.

Genes: glnA, puuA, gadA, gadB, gdhA, ansB, glsA, pabB, glsB, gltB, gltD

Subsystem: Glutamate metabolism